C5-Branched dibasic acid metabolism in Mycobacterium marinum (strain ATCC BAA-535 / M)
Subsystem of Path2Models BMID000000140869, a genome-scale metabolic model of Mycobacterium marinum (strain ATCC BAA-535 / M). It holds 6 reactions and 19 genes.
The model assigns no subsystems; reactions are grouped by the KEGG pathway of their KEGG reaction, so a group may be only a fragment of its pathway. Arrows are two-way because the pipeline did not curate directions.

- H2O + citraconate(2-) ⇌ D-erythro-3-methylmalate(2-) in the intracellular. R03898 (EC 4.2.1.35), encoded by MMAR_1726 or MMAR_1727.
- NADH(2-) + CO(2) + 2-oxobutanoate ⇌ D-erythro-3-methylmalate(2-) + NAD(+) in the intracellular. (2R,3S)-3-methylmalate:NAD+ oxidoreductase (EC 1.1.1.85, 1.1.1.n5), encoded by MMAR_1716.
- H2O + citraconate(2-) ⇌ D-citramalate(2-) in the intracellular. (R)-2-Methylmalate hydro-lyase (EC 4.2.1.35), encoded by MMAR_1726 or MMAR_1727.
- H(+) + 2 pyruvate ⇌ CO(2) + 2-acetyllactate in the intracellular. pyruvate:pyruvate acetaldehydetransferase (decarboxylating) (EC 2.2.1.6, 4.1.3.18), encoded by MMAR_1508 or MMAR_1710 or MMAR_1711 or MMAR_2332 or MMAR_2697 or MMAR_3281 or MMAR_4997 or MetaCyc_GJOB_1514_MONOMER or MetaCyc_GJOB_1718_MONOMER or MetaCyc_GJOB_1719_MONOMER or MetaCyc_GJOB_2347_MONOMER or MetaCyc_GJOB_3300_MONOMER.
- H(+) + 2-acetyllactate ⇌ CO(2) + (R)-acetoin in the intracellular. 2-Acetolactate carboxy-lyase (EC 4.1.1.5), encoded by MMAR_1507 or MetaCyc_GJOB_1513_MONOMER.
- CoA + itaconate(2-) + ATP ⇌ itaconyl-CoA(5-) + ADP + phosphate in the intracellular. Itaconate:CoA ligase (ADP-forming) (EC 6.2.1.5), encoded by MMAR_4549 or MMAR_4550.